One subsystem of Path2Models BMID000000141193, a genome-scale metabolic model of Capnocytophaga ochracea (strain ATCC 27872 / DSM 7271 / JCM 12966 / VPI 2845): 5 reactions and 4 genes.
The model assigns no subsystems; reactions are grouped by the KEGG pathway of their KEGG reaction, so a group may be only a fragment of its pathway. Arrows are two-way because the pipeline did not curate directions.

- CoA + 3-oxopimeloyl-CoA(5-) <=> acetyl-CoA(4-) + glutaryl-CoA(5-) in the intracellular. R05586 (EC 2.3.1.-), encoded by COCH_RS03105 [Coch_0611] or COCH_RS10575 [Coch_2089].
- H(+) + NADH(2-) + acetyl-CoA(4-) <=> CoA + acetaldehyde + NAD(+) in the intracellular. acetaldehyde:NAD+ oxidoreductase (CoA-acetylating) (EC 1.2.1.10), encoded by MetaCyc_GH5D_1418_MONOMER.
- 2-Hydroxymuconate semialdehyde + H2O + NAD(+) <=> H(+) + NADH(2-) + (3E)-2-oxohex-3-enedioate in the intracellular. 2-Hydroxymuconate semialdehyde:NAD+ 6-oxidoreductase (EC 1.2.1.-, 1.2.1.32, 1.2.1.85), encoded by MetaCyc_GH5D_1418_MONOMER.
- H(+) + (3E)-2-oxohex-3-enedioate <=> CO(2) + 2-Hydroxy-2,4-pentadienoate in the intracellular. 4-Oxalocrotonate carboxy-lyase (EC 4.1.1.77), no gene assigned.
- H2O + crotonoyl-CoA(4-) <=> (S)-3-hydroxybutanoyl-CoA(4-) in the intracellular. (S)-3-Hydroxybutanoyl-CoA hydro-lyase (EC 4.2.1.-, 4.2.1.116, 4.2.1.17, 4.2.1.55), encoded by MetaCyc_GH5D_37_MONOMER.

Subsystem: Benzoate degradation